Pentose and glucuronate interconversions in Yarrowia lipolytica CLIB122
Subsystem of blankName (bioengtaltech/eciYali5-GEM), a genome-scale metabolic model of Yarrowia lipolytica CLIB122. It holds 23 reactions and 14 genes.

1. D-arabinose 1-dehydrogenase (NAD) (320)
   NAD + D-arabinose + 0.0813353 prot_Q6BZU5 -> H+_p+1 + NADH + D-arabinono-1,4-lactone  (cytoplasm)
   Genes: YALI0F30811g Closed in the default model.

2. xylose reductase (1093)
   H+_p+1 + D-xylose + NADPH + 0.0415139 prot_Q6C9X2 -> xylitol + NADP(+)  (cytoplasm)
   Genes: YALI0D07634g

3. xylitol dehydrogenase (D-xyulose-forming) (1092)
   xylitol + NAD + 0.0622974 prot_Q6C648 -> H+_p+1 + D-xylulose + NADH  (cytoplasm)
   Genes: YALI0E12463g

4. arabinose reductase (205)
   H+_p+1 + L-arabinose + NADPH + 0.247413 prot_Q6C9X2 -> L-arabinitol + NADP(+)  (cytoplasm)
   Genes: YALI0D07634g

5. D-arabinose 1-dehydrogenase (NADP) (321_EXP_1)
   NADP(+) + D-arabinose + 0.637781 prot_Q6CGV3 -> H+_p+1 + NADPH + D-arabinono-1,4-lactone  (cytoplasm)
   Genes: YALI0A15906g Closed in the default model.

6. UDP-glucose:NAD+ 6-oxidoreductase (reversible) (iYL0478_REV)
   3 H+_p+1 + 2 NADH + UDP-D-glucuronate + 0.141738 prot_Q6CAJ1 -> UDP-D-glucose + 2 NAD + H2O  (cytoplasm)
   Genes: YALI0D02321g

7. UDP-glucose:NAD+ 6-oxidoreductase (iYL0478)
   UDP-D-glucose + 2 NAD + H2O + 7.84363 prot_Q6CAJ1 -> 3 H+_p+1 + 2 NADH + UDP-D-glucuronate  (cytoplasm)
   Genes: YALI0D02321g

8. erythrose reductase (yli0040)
   H+_p+1 + NADH + erythrose + 0.780944 prot_standard -> NAD + erythritol  (cytoplasm)

9. erythrose reductase (reversible) (yli0040_REV)
   NAD + erythritol + 0.780944 prot_standard -> H+_p+1 + NADH + erythrose  (cytoplasm)

10. arabinitol dehydrogenase (yli0042)
   H+_p+1 + D-xylulose + NADH + 0.780944 prot_standard -> NAD + D-arabinitol  (cytoplasm)

11. arabinitol dehydrogenase (reversible) (yli0042_REV)
   NAD + D-arabinitol + 0.780944 prot_standard -> H+_p+1 + D-xylulose + NADH  (cytoplasm)

12. xylulokinase (1094)
   D-xylulose + ATP + 14.2129 prot_Q6C246 -> H+_p+1 + ADP + D-xylulose 5-phosphate  (cytoplasm)
   Genes: YALI0F10923g

13. erythrose kinase (reversible) (yli0039_REV)
   ATP + erythrose + 0.780944 prot_standard -> D-erythrose 4-phosphate + ADP  (cytoplasm)

14. erythrose kinase (yli0039)
   D-erythrose 4-phosphate + ADP + 0.780944 prot_standard -> ATP + erythrose  (cytoplasm)

15. D-arabinono-1,4-lactone oxidase (319)
   oxygen + D-arabinono-1,4-lactone + 0.782828 prot_Q6CG88 -> hydrogen peroxide + dehydro-D-arabinono-1,4-lactone  (cytoplasm)
   Genes: YALI0A21263g

16. D-arabinono-1,4-lactone oxidase (reversible) (319_REV)
   hydrogen peroxide + dehydro-D-arabinono-1,4-lactone + 3.23234 prot_Q6CG88 -> oxygen + D-arabinono-1,4-lactone  (cytoplasm)
   Genes: YALI0A21263g

17. D-arabinose 1-dehydrogenase (NADP) (321_EXP_2)
   NADP(+) + D-arabinose + 0.69924 prot_Q6CFG7 -> H+_p+1 + NADPH + D-arabinono-1,4-lactone  (cytoplasm)
   Genes: YALI0B07117g Closed in the default model.

18. D-arabinose 1-dehydrogenase (NADP) (321_EXP_3)
   NADP(+) + D-arabinose + 0.638656 prot_Q6CDR7 -> H+_p+1 + NADPH + D-arabinono-1,4-lactone  (cytoplasm)
   Genes: YALI0B21780g Closed in the default model.

19. D-arabinose 1-dehydrogenase (NADP) (321_EXP_4)
   NADP(+) + D-arabinose + 0.640072 prot_Q6CCI5 -> H+_p+1 + NADPH + D-arabinono-1,4-lactone  (cytoplasm)
   Genes: YALI0C09119g Closed in the default model.

20. D-arabinose 1-dehydrogenase (NADP) (321_EXP_5)
   NADP(+) + D-arabinose + 0.651488 prot_Q6CC16 -> H+_p+1 + NADPH + D-arabinono-1,4-lactone  (cytoplasm)
   Genes: YALI0C13508g Closed in the default model.

21. D-arabinose 1-dehydrogenase (NADP) (321_EXP_6)
   NADP(+) + D-arabinose + 0.639569 prot_Q6CAC3 -> H+_p+1 + NADPH + D-arabinono-1,4-lactone  (cytoplasm)
   Genes: YALI0D04092g Closed in the default model.

22. D-arabinose 1-dehydrogenase (NADP) (321_EXP_7)
   NADP(+) + D-arabinose + 0.638004 prot_Q6C5G1 -> H+_p+1 + NADPH + D-arabinono-1,4-lactone  (cytoplasm)
   Genes: YALI0E18348g Closed in the default model.

23. D-arabinose 1-dehydrogenase (NADP) (321_EXP_8)
   NADP(+) + D-arabinose + 0.677673 prot_Q6C2L0 -> H+_p+1 + NADPH + D-arabinono-1,4-lactone  (cytoplasm)
   Genes: YALI0F06974g Closed in the default model.